Homologous recombination - Pantoea sp. SOD02
KEGG pathway panz03440
Organism: Pantoea sp. SOD02 (Prokaryotes > Bacteria > Enterobacteria > Pantoea)
The steps and any description are KEGG's general ones. This genome's genes are matched to them by orthology.
Only part of this genome's gene assignments is listed here.
Class: Genetic Information Processing > Replication and repair

## Genes
  pnp (NR302_02620): polyribonucleotide nucleotidyltransferase [K00962; EC 2.7.7.8]
  ruvC (NR302_10930): crossover junction endodeoxyribonuclease RuvC [K01159; EC 3.1.21.10]
  dnaB (NR302_01595): replicative DNA helicase [K02314; EC 5.6.2.3]
  dnaC (NR302_00205): DNA replication protein DnaC [K02315]
  dnaG (NR302_16390): DNA primase [K02316; EC 2.7.7.101]
  dnaT (NR302_00200): DNA replication protein DnaT [K02317]
  polA (NR302_19390): DNA polymerase I [K02335; EC 2.7.7.7]
  dnaE (NR302_04115): DNA polymerase III subunit alpha [K02337; EC 2.7.7.7]
  dnaN (NR302_00010): DNA polymerase III subunit beta [K02338; EC 2.7.7.7]
  holA (NR302_05630): DNA polymerase III subunit delta [K02340; EC 2.7.7.7]
  holB (NR302_07705): DNA polymerase III subunit delta' [K02341; EC 2.7.7.7]
  dnaQ (NR302_04260): DNA polymerase III subunit epsilon [K02342; EC 2.7.7.7]
  dnaX (NR302_05225): DNA polymerase III subunit gamma/tau [K02343; EC 2.7.7.7]
  priB (NR302_17180): primosomal replication protein N [K02686]
  ssb1 (NR302_01640): single-strand DNA-binding protein [K03111]
  NR302_04820: AAA family ATPase [K03546]
  sbcD (NR302_04825): DNA repair protein SbcD/Mre11 [K03547]
  ruvB (NR302_10920): holliday junction DNA helicase RuvB [K03551; EC 5.6.2.4]
  recA (NR302_14820): recombination protein RecA [K03553]
  recD (NR302_15140): exodeoxyribonuclease V alpha subunit [K03581; EC 3.1.11.5]
  recB (NR302_15145): exodeoxyribonuclease V beta subunit [K03582; EC 3.1.11.5]
  recC (NR302_15155): exodeoxyribonuclease V gamma subunit [K03583; EC 3.1.11.5]
  recO (NR302_14250): DNA repair protein RecO (recombination protein O) [K03584]
  recF (NR302_00015): DNA replication and repair protein RecF [K03629]
  recN (NR302_14330): DNA repair protein RecN (Recombination protein N) [K03631]
  recQ (NR302_00895): ATP-dependent DNA helicase RecQ [K03654; EC 5.6.2.4]
  recG (NR302_19310): ATP-dependent DNA helicase RecG [K03655; EC 5.6.2.4]
  priA (NR302_18845): primosomal protein N' (replication factor Y) (superfamily II helicase) [K04066; EC 5.6.2.4]
  recJ (NR302_15355): single-stranded-DNA-specific exonuclease [K07462; EC 3.1.-.-]
